Methane metabolism in Ligilactobacillus salivarius
Subsystem of Lactobacillus salivarius strain An128 (Tjmoutinho/Lactobacillus), a genome-scale metabolic model of Ligilactobacillus salivarius. It holds 3 reactions and 5 genes.
The model file names no subsystems; reactions are grouped by the subsystem or pathway that their identifiers have in BiGG, VMH, KEGG or MetaCyc, so a group may be only a fragment of its pathway.

reaction | equation | compartment | EC | gene rule | PMID
ATP:D-fructose-6-phosphate 1-phosphotransferase | ATP + D-fructose-6-phosphate ⇌ ADP + H+ + D-fructose-1,6-bisphosphate | cytosol | 2.7.1.11 | 1624__SBML_DOTMSBML_DOT__peg_._1597 or (1624__SBML_DOTMSBML_DOT__peg_._540 or 1624__SBML_DOTMSBML_DOT__peg_._67) | -
D-Fructose-1,6-bisphosphate 1-phosphohydrolase | H2O + D-fructose-1,6-bisphosphate → Phosphate + D-fructose-6-phosphate | cytosol | 3.1.3.11 | 1624__SBML_DOTMSBML_DOT__peg_._241 | -
D-fructose-1,6-bisphosphate D-glyceraldehyde-3-phosphate-lyase (glycerone-phosphate-forming) | D-fructose-1,6-bisphosphate ⇌ Glycerone-phosphate + Glyceraldehyde3-phosphate | cytosol | 4.1.2.13 | 1624__SBML_DOTMSBML_DOT__peg_._869 | -